Pantothenate and CoA biosynthesis in Anaerotruncus colihominis (metagenomic species pangenome msp_0522)
Subsystem of Gut microbiome atlas model msp_0522, a genome-scale metabolic model of Anaerotruncus colihominis (metagenomic species pangenome msp_0522). It holds 10 reactions.
The model file names no subsystems; reactions are grouped by the subsystem or pathway that their identifiers have in BiGG, VMH, KEGG or MetaCyc, so a group may be only a fragment of its pathway.

1. 2-Acetolactate pyruvate-lyase (carboxylating) (rxn00003), EC 2.2.1.6, 4.1.3.18
   2 Pyruvate + H+ -> CO2 + ALCTT  (cytosol)

2. 2,3-Dihydroxy-3-methylbutanoate hydro-lyase (rxn00898), EC 4.2.1.9
   2,3-Dihydroxy-isovalerate -> H2O + 3-Methyl-2-oxobutanoate  (cytosol)

3. (R)-Pantoate:NADP+ 2-oxidoreductase (rxn01790), EC 1.1.1.169
   NADPH + H+ + 2-Dehydropantoate -> NADP + Pantoate  (cytosol)

4. ATP:pantothenate 4'-phosphotransferase (rxn02128), EC 2.7.1.33, 2.7.1.34
   ATP + Pantetheine -> ADP + Phosphopantetheine  (cytosol)

5. ATP:pantetheine-4'-phosphate adenylyltransferase (rxn02175), EC 2.7.7.3
   ATP + Phosphopantetheine <-> PPi + Dephospho-CoA  (cytosol)

6. ATP:dephospho-CoA 3'-phosphotransferase (rxn00100), EC 2.7.1.24
   ATP + Dephospho-CoA -> ADP + CoA  (cytosol)

7. ATP:pantothenate 4'-phosphotransferase (rxn03047), EC 2.7.1.33
   ATP + N-Pantothenoylcysteine <-> ADP + (R)-4'-Phosphopantothenoyl-L-cysteine  (cytosol)

8. N-[(R)-4'-Phosphopantothenoyl]-L-cysteine carboxy-lyase (rxn02341), EC 4.1.1.36
   H+ + (R)-4'-Phosphopantothenoyl-L-cysteine -> CO2 + Phosphopantetheine  (cytosol)

9. ATP:pantothenate 4'-phosphotransferase (rxn12510), EC 2.7.1.33
   ATP + PAN -> ADP + 4-phosphopantothenate  (cytosol)

10. phosphopantothenate-cysteine ligase (rxn09177), EC 6.3.2.5
   CTP + L-Cysteine + 4-phosphopantothenate -> PPi + CMP + (R)-4'-Phosphopantothenoyl-L-cysteine  (cytosol)